sucrose biosynthesis II in an organism or community that the file does not name
Subsystem of CFT073 (PaulineGHG/aucomana), a genome-scale metabolic model of an organism or community that the file does not name. It holds 5 reactions and 13 genes.

reaction | equation | compartment | EC | gene rule | PMID
UTP--glucose-1-phosphate uridylyltransferase | α-D-glucopyranose 1-phosphate + H+ + UTP <-> UDP-α-D-glucose + diphosphate | cytosol | - | (c2567) or (c1700) | -
Glucokinase | D-glucopyranose + ATP -> D-glucopyranose 6-phosphate + ADP + H+ | cytosol | - | (c1394) or (c1657) or (c2927) or (c3976) or (c1658) or (c0751) or (c1985) | -
Glucose-6-phosphate isomerase | D-glucopyranose 6-phosphate <-> β-D-fructofuranose 6-phosphate | cytosol | - | c4991 | -
Phosphoglucomutase | α-D-glucopyranose 1-phosphate <-> D-glucopyranose 6-phosphate | cytosol | - | (c0775) or (c3932) | -
4-alpha-glucanotransferase | a plant soluble heteroglycan + D-glucopyranose <-> a plant soluble heteroglycan + maltose | cytosol | - | c4193 | -